# Metabolic pathways - Brevundimonas albigilva (part 5 of 7)
KEGG pathway balb01100
Organism: Brevundimonas albigilva (Prokaryotes > Bacteria > Alphaproteobacteria > Brevundimonas)
The steps and any description are KEGG's general ones. This genome's genes are matched to them by orthology.

## Further reactions
  3-Hydroxypropionyl-CoA <=> Propenoyl-CoA. 3-Hydroxypropionyl-CoA <=> Propenoyl-CoA + H2O (R03045, EC 4.2.1.17). Catalysed by 3-hydroxyacyl-CoA dehydrogenase / enoyl-CoA hydratase / 3-hydroxybutyryl-CoA epimerase: M8231_12735.
  (3S)-Citramalyl-CoA <=> Acetyl-CoA + Pyruvate (R00237, EC 4.1.3.25). Catalysed by malyl-CoA/(S)-citramalyl-CoA lyase: M8231_03195.
  3-Oxo-OPC8-CoA <=> OPC6-CoA. OPC6-CoA + Acetyl-CoA <=> CoA + 3-Oxo-OPC8-CoA (R07891, EC 2.3.1.16). Catalysed by acetyl-CoA acyltransferase: M8231_00315, M8231_13015.
  3-Oxo-OPC6-CoA <=> OPC4-CoA. OPC4-CoA + Acetyl-CoA <=> CoA + 3-Oxo-OPC6-CoA (R07895, EC 2.3.1.16). Catalysed by acetyl-CoA acyltransferase: M8231_00315, M8231_13015.
  3-Oxo-OPC4-CoA <=> (+)-7-Isojasmonic acid CoA. (+)-7-Isojasmonic acid CoA + Acetyl-CoA <=> CoA + 3-Oxo-OPC4-CoA (R07899, EC 2.3.1.16). Catalysed by acetyl-CoA acyltransferase: M8231_00315, M8231_13015.
  2-Oxoglutarate <=> L-Glutamate. L-Glutamate + NADP+ + H2O <=> 2-Oxoglutarate + Ammonia + NADPH + H+ (R00248, EC 1.4.1.13). Catalysed by glutamate synthase (NADPH) large chain: gltB (M8231_12385); glutamate synthase (NADPH) small chain: M8231_12380.
  5'-Methylthioadenosine <=> 5-Methylthio-D-ribose. 5'-Methylthioadenosine + H2O <=> Adenine + 5-Methylthio-D-ribose (R01401, EC 3.2.2.9). Catalysed by adenosylhomocysteine nucleosidase: M8231_03880.
  5'-Methylthioadenosine <=> S-Methyl-5-thio-D-ribose 1-phosphate. 5'-Methylthioadenosine + Orthophosphate <=> Adenine + S-Methyl-5-thio-D-ribose 1-phosphate (R01402, EC 2.4.2.28). Catalysed by purine-nucleoside/S-methyl-5'-thioadenosine phosphorylase / adenosine deaminase: pgeF.
  Geranylgeranyl diphosphate <=> Prephytoene diphosphate. 2 Geranylgeranyl diphosphate <=> Diphosphate + Prephytoene diphosphate (R02065, EC 2.5.1.32). Catalysed by 15-cis-phytoene synthase: M8231_08995.
  Prephytoene diphosphate <=> 15-cis-Phytoene. Prephytoene diphosphate <=> Diphosphate + 15-cis-Phytoene (R04218, EC 2.5.1.32). Catalysed by 15-cis-phytoene synthase: M8231_08995.
  trans-Anhydromevalonate 5-phosphate <=> Isopentenyl phosphate. trans-Anhydromevalonate 5-phosphate <=> Isopentenyl phosphate + CO2 (R12895, EC 4.1.1.126). Catalysed by flavin prenyltransferase: M8231_05075.
  5-Oxopentanoate <=> Glutarate. 5-Oxopentanoate + NAD+ + H2O <=> Glutarate + NADH + H+ (R02401, EC 1.2.1.20). Catalysed by succinate-semialdehyde dehydrogenase / glutarate-semialdehyde dehydrogenase: M8231_15900.
  2-Oxoadipate <=> (R)-2-Hydroxyglutarate. 2-Oxoadipate + Oxygen <=> (R)-2-Hydroxyglutarate + CO2 (R13011, EC 1.13.11.93). Catalysed by 2-oxoadipate dioxygenase/decarboxylase: M8231_02885.
  Hydrogenobyrinate a,c diamide <=> Cob(II)yrinate a,c diamide. Hydrogenobyrinate a,c diamide + Cobalt ion + ATP + H2O <=> Cob(II)yrinate a,c diamide + Orthophosphate + ADP + H+ (R05227, EC 6.6.1.2). Catalysed by cobaltochelatase CobS: cobS (M8231_03660); cobaltochelatase CobT: cobT (M8231_00825).
  2-Phosphoglycolate <=> Glycolate. 2-Phosphoglycolate + H2O <=> Glycolate + Orthophosphate (R01334, EC 3.1.3.18). Catalysed by phosphoglycolate phosphatase: M8231_06250.
  Demethylmenaquinol <=> Menaquinol. Demethylmenaquinol + S-Adenosyl-L-methionine <=> Menaquinol + S-Adenosyl-L-homocysteine (R09736, EC 2.1.1.163). Catalysed by demethylmenaquinone methyltransferase / 2-methoxy-6-polyprenyl-1,4-benzoquinol methylase: M8231_00190.
  Cob(II)yrinate a,c diamide <=> Adenosyl cobyrinate a,c diamide. 2 ATP + 2 Cob(II)yrinate a,c diamide + [Reduced NADPH---hemoprotein reductase] <=> 2 Triphosphate + 2 Adenosyl cobyrinate a,c diamide + [Oxidized NADPH---hemoprotein reductase] (R12184, EC 2.5.1.17). Catalysed by cob(I)alamin adenosyltransferase: M8231_15655.
  trans-Cinnamate <=> cis-3-(3-Carboxyethenyl)-3,5-cyclohexadiene-1,2-diol. trans-Cinnamate + Oxygen + NADH + H+ <=> cis-3-(3-Carboxyethenyl)-3,5-cyclohexadiene-1,2-diol + NAD+ (R06783, EC 1.14.12.19). Catalysed by 3-phenylpropionate/trans-cinnamate dioxygenase ferredoxin reductase component: M8231_10470.
  2-(1,2-Epoxy-1,2-dihydrophenyl)acetyl-CoA <=> 2-Oxepin-2(3H)-ylideneacetyl-CoA (R09837, EC 5.3.3.18). Catalysed by 2-(1,2-epoxy-1,2-dihydrophenyl)acetyl-CoA isomerase: M8231_12960.
  3-Oxo-5,6-dehydrosuberyl-CoA <=> 5-Carboxy-2-pentenoyl-CoA. 3-Oxo-5,6-dehydrosuberyl-CoA + CoA <=> 5-Carboxy-2-pentenoyl-CoA + Acetyl-CoA (R09839, EC 2.3.1.223). Catalysed by 2-(1,2-epoxy-1,2-dihydrophenyl)acetyl-CoA isomerase: M8231_12960.
  5-Carboxy-2-pentenoyl-CoA <=> (3S)-3-Hydroxyadipyl-CoA. 5-Carboxy-2-pentenoyl-CoA + H2O <=> (3S)-3-Hydroxyadipyl-CoA (R06942, EC 4.2.1.17). Catalysed by 3-hydroxyacyl-CoA dehydrogenase / enoyl-CoA hydratase / 3-hydroxybutyryl-CoA epimerase: M8231_12735.
  (3S)-3-Hydroxyadipyl-CoA <=> 3-Oxoadipyl-CoA. (3S)-3-Hydroxyadipyl-CoA + NAD+ <=> 3-Oxoadipyl-CoA + NADH + H+ (R06941, EC 1.1.1.157, 1.1.1.35). Catalysed by 3-hydroxybutyryl-CoA dehydrogenase: M8231_00840; 3-hydroxyacyl-CoA dehydrogenase / enoyl-CoA hydratase / 3-hydroxybutyryl-CoA epimerase: M8231_12735.
  3-Oxoadipyl-CoA <=> Succinyl-CoA. Succinyl-CoA + Acetyl-CoA <=> CoA + 3-Oxoadipyl-CoA (R00829, EC 2.3.1.16). Catalysed by acetyl-CoA acyltransferase: M8231_00315, M8231_13015.
  3,4-Dihydroxy-L-phenylalanine <=> 4,5-seco-Dopa. 3,4-Dihydroxy-L-phenylalanine + Oxygen <=> 4,5-seco-Dopa (R08836, EC 1.13.11.-). Catalysed by 4,5-DOPA dioxygenase extradiol: ygiD (M8231_07830).
  Coproporphyrin III <=> Fe-coproporphyrin III. Fe-coproporphyrin III + 2 H+ <=> Coproporphyrin III + Fe2+ (R11329, EC 4.99.1.9). Catalysed by protoporphyrin/coproporphyrin ferrochelatase: hemH.
  L-Tryptophan <=> L-Formylkynurenine. L-Tryptophan + Oxygen <=> L-Formylkynurenine (R00678, EC 1.13.11.11). Catalysed by tryptophan 2,3-dioxygenase: M8231_13655.
  D-Mannose 6-phosphate <=> D-Mannose 1-phosphate (R01818, EC 5.4.2.8). Catalysed by phosphomannomutase / phosphoglucomutase: M8231_12395.
  Oxaloacetate <=> L-Aspartate. L-Aspartate + 2-Oxoglutarate <=> Oxaloacetate + L-Glutamate (R00355, EC 2.6.1.1). Catalysed by aspartate aminotransferase: M8231_06505.
  Glycine <=> 5-Aminolevulinate. Succinyl-CoA + Glycine <=> 5-Aminolevulinate + CoA + CO2 (R00830, EC 2.3.1.37). Catalysed by 5-aminolevulinate synthase: hemA (M8231_07420).
  Anthraniloyl-CoA <=> 2-Methylquinolin-4-ol. Anthraniloyl-CoA + 2 Malonyl-CoA <=> 2-Methylquinolin-4-ol + 3 CO2 + 3 CoA (R12049, EC 2.3.1.-). Catalysed by acyl carrier protein: M8231_11175.
  Indoleglycerol phosphate <=> Indole. Indoleglycerol phosphate <=> Indole + D-Glyceraldehyde 3-phosphate (R02340, EC 4.2.1.20). Catalysed by tryptophan synthase alpha chain: trpA; tryptophan synthase beta chain: trpB.
  Acetate <=> Acetyl-CoA. ATP + Acetate + CoA <=> AMP + Diphosphate + Acetyl-CoA (R00235, EC 6.2.1.1). Catalysed by acetyl-CoA synthetase: acs (M8231_01595).
  L-Gulonate <=> L-Gulono-1,4-lactone. L-Gulono-1,4-lactone + H2O <=> L-Gulonate (R02933, EC 3.1.1.17). Catalysed by gluconolactonase: M8231_11695.
  5,10-Methylenetetrahydrofolate <=> 5-Methyltetrahydrofolate. 5-Methyltetrahydrofolate + NAD+ <=> 5,10-Methylenetetrahydrofolate + NADH + H+ (R07168, EC 1.5.1.54). Catalysed by methylenetetrahydrofolate reductase (NADH): metF (M8231_05625).
  L-Threonine <=> 2-Oxobutanoate. L-Threonine <=> 2-Oxobutanoate + Ammonia (R00996, EC 4.3.1.19). Catalysed by threonine dehydratase: ilvA (M8231_05180), M8231_13310, M8231_14375.
  (Gal)1 (GlcNAc)2 (S)1 <=> (Gal)1 (GlcNAc)1 (S)1. G13074 + H2O <=> G01391 + N-Acetyl-D-glucosamine (R07809, EC 3.2.1.52). Catalysed by hexosaminidase: M8231_05805.
  (Gal)1 (GlcNAc)2 (S)2 <=> (Gal)1 (GlcNAc)1 (S)1. G13073 + H2O <=> G01391 + N-Acetyl-D-glucosamine 6-sulfate (R07810, EC 3.2.1.52). Catalysed by hexosaminidase: M8231_05805.
  S-Adenosyl-L-homocysteine <=> S-Ribosyl-L-homocysteine. S-Adenosyl-L-homocysteine + H2O <=> S-Ribosyl-L-homocysteine + Adenine (R00194, EC 3.2.2.9). Catalysed by adenosylhomocysteine nucleosidase: M8231_03880.
  L-Cystathionine <=> L-Cysteine. L-Cystathionine + H2O <=> L-Cysteine + Ammonia + 2-Oxobutanoate (R01001, EC 4.4.1.1). Catalysed by cystathionine gamma-lyase: M8231_08790.
  L-Tryptophan <=> 7-Chloro-L-tryptophan. L-Tryptophan + FADH2 + Cl- + Oxygen + H+ <=> 7-Chloro-L-tryptophan + FAD + 2 H2O (R09570, EC 1.14.19.9). Catalysed by tryptophan 7-halogenase: M8231_01080, M8231_01100, M8231_01105, M8231_03180, M8231_08880, M8231_08885, M8231_11720.
  7,8-Dihydroneopterin 3'-triphosphate <=> 6-Pyruvoyltetrahydropterin. 7,8-Dihydroneopterin 3'-triphosphate <=> 6-Pyruvoyltetrahydropterin + Triphosphate (R04286, EC 4.2.3.12). Catalysed by 6-pyruvoyltetrahydropterin/6-carboxytetrahydropterin synthase: M8231_03745.
  L-Serine <=> O-Acetyl-L-serine. L-Serine + Acetyl-CoA <=> O-Acetyl-L-serine + CoA (R00586, EC 2.3.1.30). Catalysed by serine O-acetyltransferase: cysE (M8231_05775).
  Ammonia <=> L-Glutamine. ATP + L-Glutamate + Ammonia <=> ADP + Orthophosphate + L-Glutamine (R00253, EC 6.3.1.2). Catalysed by glutamine synthetase: glnA (M8231_07320).
  (2R)-3-Sulfolactate <=> 3-Sulfopyruvate. (2R)-3-Sulfolactate + NAD+ <=> 3-Sulfopyruvate + NADH + H+ (R07136, EC 1.1.1.37). Catalysed by malate dehydrogenase: mdh.
  3-Oxopropanoate <=> Acetyl-CoA. 3-Oxopropanoate + CoA + NAD+ <=> Acetyl-CoA + CO2 + NADH + H+ (R00705, EC 1.2.1.18, 1.2.1.27). Catalysed by malonate-semialdehyde dehydrogenase (acetylating) / methylmalonate-semialdehyde dehydrogenase: M8231_03210, M8231_13095.
  3-Oxopropanoate <=> Acetyl-CoA. 3-Oxopropanoate + CoA + NADP+ <=> Acetyl-CoA + CO2 + NADPH + H+ (R00706, EC 1.2.1.18). Catalysed by malonate-semialdehyde dehydrogenase (acetylating) / methylmalonate-semialdehyde dehydrogenase: M8231_03210, M8231_13095.
  O-Phospho-L-homoserine <=> L-Threonine. O-Phospho-L-homoserine + H2O <=> L-Threonine + Orthophosphate (R01466, EC 4.2.3.1). Catalysed by threonine synthase: thrC (M8231_11580).
  Acetoacetate <=> (R)-3-Hydroxybutanoate. (R)-3-Hydroxybutanoate + NAD+ <=> Acetoacetate + NADH + H+ (R01361, EC 1.1.1.30). Catalysed by 3-hydroxybutyrate dehydrogenase: M8231_07150.
  L-Serine <=> Pyruvate. L-Serine <=> Pyruvate + Ammonia (R00220, EC 4.3.1.19). Catalysed by threonine dehydratase: ilvA, M8231_13310, M8231_14375.
  UDP-2-acetamido-2-deoxy-alpha-D-ribo-hex-3-uluronate <=> UDP-2-acetamido-3-amino-2,3-dideoxy-alpha-D-glucuronate. UDP-2-acetamido-2-deoxy-alpha-D-ribo-hex-3-uluronate + L-Glutamate <=> UDP-2-acetamido-3-amino-2,3-dideoxy-alpha-D-glucuronate + 2-Oxoglutarate (R10141, EC 2.6.1.98). Catalysed by UDP-2-acetamido-2-deoxy-ribo-hexuluronate aminotransferase: M8231_13635.
  1D-myo-Inositol 3-phosphate <=> myo-Inositol. 1D-myo-Inositol 3-phosphate + H2O <=> myo-Inositol + Orthophosphate (R01187, EC 3.1.3.25). Catalysed by myo-inositol-1(or 4)-monophosphatase: M8231_05125, M8231_11030.
  N-Acetylputrescine <=> N4-Acetylaminobutanal. N-Acetylputrescine + H2O + Oxygen <=> N4-Acetylaminobutanal + Ammonia + Hydrogen peroxide (R04025, EC 1.4.3.4). Catalysed by monoamine oxidase: M8231_13560.
  1-Acyl-sn-glycerol 3-phosphate <=> Phosphatidate. Phosphatidate + CoA <=> 1-Acyl-sn-glycerol 3-phosphate + Acyl-CoA (R02241, EC 2.3.1.51). Catalysed by 1-acyl-sn-glycerol-3-phosphate acyltransferase: M8231_12810.
  (S)-1-Pyrroline-5-carboxylate <=> L-Proline. L-Proline + NAD+ <=> (S)-1-Pyrroline-5-carboxylate + NADH + H+ (R01248, EC 1.5.1.2). Catalysed by pyrroline-5-carboxylate reductase: M8231_01335.
  D-glycero-alpha-D-manno-Heptose 1,7-bisphosphate <=> D-glycero-alpha-D-manno-Heptose 1-phosphate. D-glycero-alpha-D-manno-Heptose 1,7-bisphosphate + H2O <=> D-glycero-alpha-D-manno-Heptose 1-phosphate + Orthophosphate (R09771, EC 3.1.3.83). Catalysed by D-glycero-D-manno-heptose 1,7-bisphosphate phosphatase: M8231_13645.
  Prephenate <=> Phenylpyruvate. Prephenate <=> Phenylpyruvate + H2O + CO2 (R01373, EC 4.2.1.51). Catalysed by prephenate dehydratase: M8231_06275.
  Phenylpyruvate <=> L-Phenylalanine. L-Phenylalanine + 2-Oxoglutarate <=> Phenylpyruvate + L-Glutamate (R00694, EC 2.6.1.1, 2.6.1.9). Catalysed by aspartate aminotransferase: M8231_06505; histidinol-phosphate aminotransferase: hisC.
  Succinate semialdehyde <=> Succinate. Succinate semialdehyde + NAD+ + H2O <=> Succinate + NADH + H+ (R00713, EC 1.2.1.16). Catalysed by succinate-semialdehyde dehydrogenase / glutarate-semialdehyde dehydrogenase: M8231_15900.
  Succinate semialdehyde <=> Succinate. Succinate semialdehyde + NADP+ + H2O <=> Succinate + NADPH + H+ (R00714, EC 1.2.1.16, 1.2.1.79). Catalysed by succinate-semialdehyde dehydrogenase / glutarate-semialdehyde dehydrogenase: M8231_15900.
  Phosphatidate <=> CDP-diacylglycerol. CTP + Phosphatidate <=> Diphosphate + CDP-diacylglycerol (R01799, EC 2.7.7.41). Catalysed by phosphatidate cytidylyltransferase: M8231_06985.
  L-Arogenate <=> L-Phenylalanine. L-Arogenate <=> L-Phenylalanine + H2O + CO2 (R00691, EC 4.2.1.51). Catalysed by prephenate dehydratase: M8231_06275.
  UDP-glucose <=> UDP-6-sulfoquinovose. UDP-glucose + Sulfite <=> UDP-6-sulfoquinovose + H2O (R05775, EC 3.13.1.1). Catalysed by UDP-sulfoquinovose synthase: M8231_16215.
  L-Ornithine <=> Putrescine. L-Ornithine <=> Putrescine + CO2 (R00670, EC 4.1.1.17). Catalysed by ornithine decarboxylase: M8231_15665.
  D-Glucose 1-phosphate <=> D-Glucose 6-phosphate (R08639, EC 5.4.2.2). Catalysed by phosphomannomutase / phosphoglucomutase: M8231_12395.
  Ubiquinone + NADH + H+ => Ubiquinol + NAD+. Ubiquinone + NADH + H+ + 4 H+ <=> Ubiquinol + NAD+ + 4 H+ (R11945, EC 7.1.1.2). Catalysed by NADH-quinone oxidoreductase subunit E: nuoE (M8231_06825); NADH-quinone oxidoreductase subunit F: nuoF (M8231_06840); NADH-quinone oxidoreductase subunit G: nuoG (M8231_06850); NADH-quinone oxidoreductase subunit H: nuoH (M8231_06855); NADH-quinone oxidoreductase subunit I: nuoI (M8231_06865); NADH-quinone oxidoreductase subunit J: M8231_06870; NADH-quinone oxidoreductase subunit K: nuoK (M8231_06875); NADH-quinone oxidoreductase subunit L: nuoL (M8231_06880); NADH-quinone oxidoreductase subunit M: M8231_06885; NADH-quinone oxidoreductase subunit N: nuoN (M8231_06890).
  D-Ribose 5-phosphate <=> 5-Phospho-alpha-D-ribose 1-diphosphate. ATP + D-Ribose 5-phosphate <=> AMP + 5-Phospho-alpha-D-ribose 1-diphosphate (R01049, EC 2.7.6.1). Catalysed by ribose-phosphate pyrophosphokinase: M8231_01195.
  2-Oxoadipate <=> Glutaryl-CoA. 2-Oxoadipate + CoA + NAD+ <=> Glutaryl-CoA + CO2 + NADH + H+ (R01933, EC 1.2.1.-). Catalysed by dihydrolipoyl dehydrogenase: lpdA; 2-oxoglutarate dehydrogenase E2 component (dihydrolipoamide succinyltransferase): odhB.
  Malonyl-[acyl-carrier protein] + Hexadecanoyl-[acp] <=> 3-Oxostearoyl-[acp]. Hexadecanoyl-[acp] + Malonyl-[acyl-carrier protein] <=> 3-Oxostearoyl-[acp] + Acyl-carrier protein + CO2 (R07762, EC 2.3.1.179, 2.3.1.41). Catalysed by 3-oxoacyl-[acyl-carrier-protein] synthase I: fabB; 3-oxoacyl-[acyl-carrier-protein] synthase II: fabF.
  3-Oxostearoyl-[acp] <=> (3R)-3-Hydroxyoctadecanoyl-[acyl-carrier protein]. 3-Oxostearoyl-[acp] + NADPH + H+ <=> (3R)-3-Hydroxyoctadecanoyl-[acyl-carrier protein] + NADP+ (R07763, EC 1.1.1.100). Catalysed by 3-oxoacyl-[acyl-carrier protein] reductase: M8231_00940, M8231_03640, M8231_10175, fabG.
  (3R)-3-Hydroxyoctadecanoyl-[acyl-carrier protein] <=> (2E)-Octadecenoyl-[acp]. (3R)-3-Hydroxyoctadecanoyl-[acyl-carrier protein] <=> (2E)-Octadecenoyl-[acp] + H2O (R07764, EC 2.3.1.-, 4.2.1.-). Catalysed by 3-hydroxyacyl-[acyl-carrier-protein] dehydratase: fabZ.
  (2E)-Octadecenoyl-[acp] <=> Octadecanoyl-[acyl-carrier protein]. (2E)-Octadecenoyl-[acp] + NADH + H+ <=> Octadecanoyl-[acyl-carrier protein] + NAD+ (R07765, EC 1.3.1.9). Catalysed by enoyl-[acyl-carrier protein] reductase I: M8231_15925.
  Retinol <=> Retinal. Retinol + NAD+ <=> Retinal + NADH + H+ (R02124, EC 1.1.1.1). Catalysed by S-(hydroxymethyl)glutathione dehydrogenase / alcohol dehydrogenase: M8231_10585; alcohol dehydrogenase, propanol-preferring: adhP (M8231_05890).
  CoA <=> Acyl-carrier protein. CoA + Apo-[acyl-carrier protein] <=> Adenosine 3',5'-bisphosphate + Acyl-carrier protein (R01625, EC 2.7.8.7). Catalysed by holo-[acyl-carrier protein] synthase: acpS (M8231_07595).
  Pantetheine 4'-phosphate <=> Dephospho-CoA. Dephospho-CoA + H2O <=> Pantetheine 4'-phosphate + AMP (R03036, EC 3.6.1.9). Catalysed by nucleoside triphosphate diphosphatase: mazG (M8231_07855).
  Acetoacetyl-CoA <=> Acetoacetate. Succinyl-CoA + Acetoacetate <=> Succinate + Acetoacetyl-CoA (R00410, EC 2.8.3.5). Catalysed by 3-oxoacid CoA-transferase subunit A: M8231_03845; 3-oxoacid CoA-transferase subunit B: M8231_03840.
  Acetoacetyl-CoA <=> (S)-3-Hydroxybutanoyl-CoA. (S)-3-Hydroxybutanoyl-CoA + NADP+ <=> Acetoacetyl-CoA + NADPH + H+ (R01976, EC 1.1.1.157). Catalysed by 3-hydroxybutyryl-CoA dehydrogenase: M8231_00840.
  (S)-3-Hydroxybutanoyl-CoA <=> (R)-3-Hydroxybutanoyl-CoA (R03276, EC 5.1.2.3). Catalysed by 3-hydroxyacyl-CoA dehydrogenase / enoyl-CoA hydratase / 3-hydroxybutyryl-CoA epimerase: M8231_12735.
  (R)-3-Hydroxybutanoyl-CoA <=> Poly-beta-hydroxybutyrate. n (R)-3-Hydroxybutanoyl-CoA <=> Poly-beta-hydroxybutyrate + n CoA (R04254, EC 2.3.1.304). Catalysed by poly[(R)-3-hydroxyalkanoate] polymerase subunit PhaC: phaC (M8231_07180).
  Poly-beta-hydroxybutyrate <=> (R)-3-((R)-3-Hydroxybutanoyloxy)butanoate. Poly-beta-hydroxybutyrate + H2O <=> Poly[(R)-3-hydroxybutanoate]x + (R)-3-((R)-3-Hydroxybutanoyloxy)butanoate (R05118, EC 3.1.1.75). Catalysed by poly(3-hydroxybutyrate) depolymerase: phaZ (M8231_15505).
  Propanoyl-CoA <=> 2-Methylacetoacetyl-CoA. Propanoyl-CoA + Acetyl-CoA <=> CoA + 2-Methylacetoacetyl-CoA (R00927, EC 2.3.1.16). Catalysed by acetyl-CoA acyltransferase: M8231_00315, M8231_13015.
  Propanoyl-CoA <=> Enzyme N6-(S-propyldihydrolipoyl)lysine. Propanoyl-CoA + Enzyme N6-(dihydrolipoyl)lysine <=> CoA + Enzyme N6-(S-propyldihydrolipoyl)lysine (R10998, EC 2.3.1.168). Catalysed by 2-oxoisovalerate dehydrogenase E2 component (dihydrolipoyl transacylase): M8231_13860.
  2,5-Dichloro-4-oxohex-2-enedioate <=> 2,5-Dichloro-carboxymethylenebut-2-en-4-olide. 2,5-Dichloro-carboxymethylenebut-2-en-4-olide + H2O <=> 2,5-Dichloro-4-oxohex-2-enedioate (R06835, EC 3.1.1.45). Catalysed by carboxymethylenebutenolidase: M8231_13575.
  L-Glutamate <=> L-Glutamine. L-Glutamine + H2O <=> L-Glutamate + Ammonia (R00256, EC 3.5.1.2, 6.3.5.5). Catalysed by carbamoyl-phosphate synthase large subunit: carB; carbamoyl-phosphate synthase small subunit: carA; phosphoribosylformylglycinamidine synthase subunit PurQ / glutaminase: purQ.
  L-Glutamate <=> D-Glutamate (R00260, EC 5.1.1.3). Catalysed by glutamate racemase: M8231_12845.
  2-Oxoglutarate <=> L-Glutamate. 2 L-Glutamate + NADP+ <=> L-Glutamine + 2-Oxoglutarate + NADPH + H+ (R00114, EC 1.4.1.13). Catalysed by glutamate synthase (NADPH) large chain: gltB; glutamate synthase (NADPH) small chain: M8231_12380.
  L-Glutamate <=> (S)-1-Pyrroline-5-carboxylate. (S)-1-Pyrroline-5-carboxylate + NAD+ + 2 H2O <=> L-Glutamate + NADH + H+ (R00707, EC 1.2.1.88). Catalysed by RHH-type transcriptional regulator, proline utilization regulon repressor / proline dehydrogenase / delta 1-pyrroline-5-carboxylate dehydrogenase: putA.
  2-Oxoglutarate <=> L-Glutamate. L-Glutamate + NAD+ + H2O <=> 2-Oxoglutarate + Ammonia + NADH + H+ (R00243, EC 1.4.1.2). Catalysed by glutamate dehydrogenase: M8231_15010.
  (4R)-4-Hydroxy-2-oxoglutarate <=> L-erythro-4-Hydroxyglutamate. L-erythro-4-Hydroxyglutamate + 2-Oxoglutarate <=> (4R)-4-Hydroxy-2-oxoglutarate + L-Glutamate (R05052, EC 2.6.1.1). Catalysed by aspartate aminotransferase: M8231_06505.
  L-erythro-4-Hydroxyglutamate <=> L-1-Pyrroline-3-hydroxy-5-carboxylate. L-1-Pyrroline-3-hydroxy-5-carboxylate + NAD+ + 2 H2O <=> L-erythro-4-Hydroxyglutamate + NADH + H+ (R04444, EC 1.2.1.88). Catalysed by RHH-type transcriptional regulator, proline utilization regulon repressor / proline dehydrogenase / delta 1-pyrroline-5-carboxylate dehydrogenase: putA.
  L-erythro-4-Hydroxyglutamate <=> L-1-Pyrroline-3-hydroxy-5-carboxylate. L-1-Pyrroline-3-hydroxy-5-carboxylate + NADP+ + 2 H2O <=> L-erythro-4-Hydroxyglutamate + NADPH + H+ (R04445, EC 1.2.1.88). Catalysed by RHH-type transcriptional regulator, proline utilization regulon repressor / proline dehydrogenase / delta 1-pyrroline-5-carboxylate dehydrogenase: putA.
  L-erythro-4-Hydroxyglutamate <=> L-4-Hydroxyglutamate semialdehyde. L-erythro-4-Hydroxyglutamate + NADH + H+ <=> L-4-Hydroxyglutamate semialdehyde + NAD+ + H2O (R05051, EC 1.2.1.88). Catalysed by RHH-type transcriptional regulator, proline utilization regulon repressor / proline dehydrogenase / delta 1-pyrroline-5-carboxylate dehydrogenase: putA.
  (4R)-4-Hydroxy-2-oxoglutarate <=> L-erythro-4-Hydroxyglutamate. D-Aspartate + (4R)-4-Hydroxy-2-oxoglutarate <=> Oxaloacetate + L-erythro-4-Hydroxyglutamate (R05053, EC 2.6.1.21). Catalysed by D-alanine transaminase: M8231_07880.
  Glycine <=> L-2-Amino-3-oxobutanoic acid. Acetyl-CoA + Glycine <=> CoA + L-2-Amino-3-oxobutanoic acid (R00371, EC 2.3.1.29). Catalysed by glycine C-acetyltransferase: M8231_03290.
  Glycine <=> L-Threonine. L-Threonine <=> Glycine + Acetaldehyde (R00751, EC 4.1.2.48). Catalysed by threonine aldolase: M8231_09105.
  L-Threonine <=> L-2-Amino-3-oxobutanoic acid. L-Threonine + NAD+ <=> L-2-Amino-3-oxobutanoic acid + NADH + H+ (R01465, EC 1.1.1.103). Catalysed by threonine 3-dehydrogenase: tdh (M8231_03295).
  Acetate <=> Acetyl adenylate. ATP + Acetate <=> Diphosphate + Acetyl adenylate (R00316, EC 6.2.1.1). Catalysed by acetyl-CoA synthetase: acs.
  Acetyl adenylate <=> Acetyl-CoA. Acetyl adenylate + CoA <=> AMP + Acetyl-CoA (R00236, EC 6.2.1.1). Catalysed by acetyl-CoA synthetase: acs.
  Acetaldehyde <=> Acetate. Acetaldehyde + NADP+ + H2O <=> Acetate + NADPH + H+ (R00711, EC 1.2.1.-). Catalysed by aldehyde dehydrogenase: M8231_05885.
  Acetaldehyde <=> Phosphonoacetaldehyde. Phosphonoacetaldehyde + H2O <=> Acetaldehyde + Orthophosphate (R00747, EC 3.11.1.1). Catalysed by phosphonoacetaldehyde hydrolase: M8231_03580.
  alpha-D-Ribose 1,2-cyclic phosphate 5-phosphate <=> D-Ribose 1,5-bisphosphate. alpha-D-Ribose 1,2-cyclic phosphate 5-phosphate + H2O <=> D-Ribose 1,5-bisphosphate (R10205, EC 3.1.4.55). Catalysed by phosphoribosyl 1,2-cyclic phosphate phosphodiesterase: M8231_08840.
  Pyruvate <=> Acetyl-CoA. Pyruvate + CoA + NAD+ <=> Acetyl-CoA + CO2 + NADH + H+ (R00209, EC 1.2.1.104). Catalysed by pyruvate dehydrogenase E1 component subunit alpha: pdhA (M8231_07775); pyruvate dehydrogenase E1 component subunit beta: M8231_07765; dihydrolipoyl dehydrogenase: lpdA; pyruvate dehydrogenase E2 component (dihydrolipoyllysine-residue acetyltransferase): M8231_07755.
  Pyruvate <=> L-Cysteine. L-Cysteine + H2O <=> Hydrogen sulfide + Pyruvate + Ammonia (R00782, EC 4.4.1.1, 4.4.1.13). Catalysed by cystathionine gamma-lyase: M8231_08790; cysteine-S-conjugate beta-lyase: metC.
  L-Cystine <=> Thiocysteine. L-Cystine + H2O <=> Pyruvate + Ammonia + Thiocysteine (R02408, EC 4.4.1.1, 4.4.1.13). Catalysed by cystathionine gamma-lyase: M8231_08790; cysteine-S-conjugate beta-lyase: metC.
  L-Cysteate <=> 3-Sulfopyruvate. L-Cysteate + 2-Oxoglutarate <=> 3-Sulfopyruvate + L-Glutamate (R02433, EC 2.6.1.1). Catalysed by aspartate aminotransferase: M8231_06505.
  Pyruvate <=> D-Alanine. D-Alanine + 2-Oxoglutarate <=> Pyruvate + D-Glutamate (R01148, EC 2.6.1.21). Catalysed by D-alanine transaminase: M8231_07880.
  D-Alanine <=> D-Alanyl-D-alanine. ATP + 2 D-Alanine <=> ADP + Orthophosphate + D-Alanyl-D-alanine (R01150, EC 6.3.2.4). Catalysed by D-alanine-D-alanine ligase: M8231_11235.
  Pyruvate <=> D-Alanine. D-Amino acid + Pyruvate <=> 2-Oxo acid + D-Alanine (R01344, EC 2.6.1.21). Catalysed by D-alanine transaminase: M8231_07880.
  Pyruvate <=> Mercaptopyruvate. Mercaptopyruvate + Thioredoxin <=> Hydrogen sulfide + Pyruvate + Thioredoxin disulfide (R03105, EC 2.8.1.2). Catalysed by thiosulfate/3-mercaptopyruvate sulfurtransferase: sseA (M8231_07245).
  3-Sulfinylpyruvate <=> 3-Sulfino-L-alanine. 3-Sulfino-L-alanine + 2-Oxoglutarate <=> 3-Sulfinylpyruvate + L-Glutamate (R02619, EC 2.6.1.1). Catalysed by aspartate aminotransferase: M8231_06505.
  L-Cysteine + [Enzyme]-cysteine <=> [Enzyme]-S-sulfanylcysteine. [Enzyme]-cysteine + L-Cysteine <=> [Enzyme]-S-sulfanylcysteine + L-Alanine (R07460, EC 2.8.1.7). Catalysed by cysteine desulfurase: M8231_08470.
  Mercaptopyruvate <=> L-Cysteine. L-Cysteine + 2-Oxoglutarate <=> Mercaptopyruvate + Glutamate (R00896, EC 2.6.1.1). Catalysed by aspartate aminotransferase: M8231_06505.
  Phosphoenolpyruvate <=> Pyruvate. Nucleoside triphosphate + Pyruvate <=> NDP + Phosphoenolpyruvate (R02320, EC 2.7.1.40). Catalysed by pyruvate kinase: pyk.
  Oxaloacetate <=> L-Aspartate. L-Aspartate + H2O + Oxygen <=> Oxaloacetate + Ammonia + Hydrogen peroxide (R00357, EC 1.4.3.16). Catalysed by L-aspartate oxidase: M8231_05205.
  Glyoxylate <=> Glycolate. Glycolate + NAD+ <=> Glyoxylate + NADH + H+ (R00717, EC 1.1.1.26). Catalysed by glyoxylate reductase: M8231_00735.
  2-Oxoglutarate <=> Succinyl-CoA. 2-Oxoglutarate + CoA + NAD+ <=> Succinyl-CoA + CO2 + NADH + H+ (R08549, EC 1.2.1.105). Catalysed by 2-oxoglutarate dehydrogenase E1 component: M8231_12515; dihydrolipoyl dehydrogenase: lpdA; 2-oxoglutarate dehydrogenase E2 component (dihydrolipoamide succinyltransferase): odhB.
  D-Glutamate <=> D-Glutamine. D-Glutamine + H2O <=> D-Glutamate + Ammonia (R01579, EC 3.5.1.2). Catalysed by phosphoribosylformylglycinamidine synthase subunit PurQ / glutaminase: purQ.
  2-Methylpropanoyl-CoA <=> 2-Methylprop-2-enoyl-CoA. 2-Methylpropanoyl-CoA + Acceptor <=> 2-Methylprop-2-enoyl-CoA + Reduced acceptor (R02661, EC 1.3.8.7). Catalysed by acyl-CoA dehydrogenase: M8231_09480, M8231_12970, M8231_13010, M8231_13055.
  2-Methylprop-2-enoyl-CoA <=> (S)-3-Hydroxyisobutyryl-CoA. 2-Methylprop-2-enoyl-CoA + H2O <=> (S)-3-Hydroxyisobutyryl-CoA (R04224, EC 4.2.1.17). Catalysed by 3-hydroxyacyl-CoA dehydrogenase / enoyl-CoA hydratase / 3-hydroxybutyryl-CoA epimerase: M8231_12735.
  (S)-3-Hydroxyisobutyrate <=> (S)-Methylmalonate semialdehyde. (S)-3-Hydroxyisobutyrate + NAD+ <=> (S)-Methylmalonate semialdehyde + NADH + H+ (R05066, EC 1.1.1.31). Catalysed by 3-hydroxyisobutyrate dehydrogenase: mmsB (M8231_03225).
  (S)-Methylmalonate semialdehyde <=> Propanoyl-CoA. (S)-Methylmalonate semialdehyde + CoA + NAD+ <=> Propanoyl-CoA + CO2 + NADH + H+ (R00935, EC 1.2.1.27). Catalysed by malonate-semialdehyde dehydrogenase (acetylating) / methylmalonate-semialdehyde dehydrogenase: M8231_03210, M8231_13095.
  2-Methylpropanoyl-CoA <=> [Dihydrolipoyllysine-residue (2-methylpropanoyl)transferase] S-(2-methylpropanoyl)dihydrolipoyllysine. 2-Methylpropanoyl-CoA + Enzyme N6-(dihydrolipoyl)lysine <=> CoA + [Dihydrolipoyllysine-residue (2-methylpropanoyl)transferase] S-(2-methylpropanoyl)dihydrolipoyllysine (R02662, EC 2.3.1.168). Catalysed by 2-oxoisovalerate dehydrogenase E2 component (dihydrolipoyl transacylase): M8231_13860.
  Phenylpyruvate <=> 2-Hydroxyphenylacetate. Phenylpyruvate + Oxygen <=> 2-Hydroxyphenylacetate + CO2 (R01372, EC 1.13.11.27). Catalysed by 4-hydroxyphenylpyruvate dioxygenase: hppD.
  D-Phenylalanine <=> Phenylpyruvate. D-Phenylalanine + 2-Oxoglutarate <=> Phenylpyruvate + D-Glutamate (R01582, EC 2.6.1.21). Catalysed by D-alanine transaminase: M8231_07880.
  2-Phenylacetamide <=> Phenylacetic acid. 2-Phenylacetamide + H2O <=> Phenylacetic acid + Ammonia (R02540, EC 3.5.1.4). Catalysed by amidase: M8231_09495.
  3-Fumarylpyruvate <=> Fumarate + Pyruvate. 3-Fumarylpyruvate + H2O <=> Fumarate + Pyruvate (R01085, EC 3.7.1.20). Catalysed by fumarylpyruvate hydrolase: M8231_00545.
  L-Phenylalanine <=> 2-Phenylacetamide. L-Phenylalanine + Oxygen <=> 2-Phenylacetamide + CO2 (R00698, EC 1.11.1.21). Catalysed by catalase-peroxidase: katG (M8231_02610).
  L-Phenylalanine <=> L-Tyrosine. Tetrahydrobiopterin + L-Phenylalanine + Oxygen <=> Dihydrobiopterin + L-Tyrosine + H2O (R01795, EC 1.14.16.1). Catalysed by phenylalanine-4-hydroxylase: phhA (M8231_02605).
  Mandelonitrile <=> Prunasin. Prunasin + H2O <=> Mandelonitrile + D-Glucose (R02558, EC 3.2.1.21). Catalysed by beta-glucosidase: M8231_01175, M8231_02995, M8231_03175, M8231_08870, M8231_11675, M8231_12355.
  Prunasin <=> Amygdalin. Prunasin + D-Glucose <=> Amygdalin + H2O (R02985, EC 3.2.1.21). Catalysed by beta-glucosidase: M8231_01175, M8231_02995, M8231_03175, M8231_08870, M8231_11675, M8231_12355.
  Quercetin <=> Isoquercitrin. Isoquercitrin + H2O <=> Quercetin + beta-D-Glucose (R13065, EC 3.2.1.21). Catalysed by beta-glucosidase: M8231_01175, M8231_02995, M8231_03175, M8231_08870, M8231_11675, M8231_12355.
  4-Coumaryl alcohol <=> p-Hydroxyphenyl lignin (R04007, EC 1.11.1.21). Catalysed by catalase-peroxidase: katG.
  Coniferyl alcohol <=> Guaiacyl lignin (R02596, EC 1.11.1.21). Catalysed by catalase-peroxidase: katG.
  Sinapyl alcohol <=> Syringyl lignin (R03919, EC 1.11.1.21). Catalysed by catalase-peroxidase: katG.
  Itaconate <=> Itaconyl-CoA. ATP + Itaconate + CoA <=> ADP + Orthophosphate + Itaconyl-CoA (R02404, EC 6.2.1.5). Catalysed by succinyl-CoA synthetase alpha subunit: sucD; succinyl-CoA synthetase beta subunit: sucC.
  Itaconate <=> Itaconyl-CoA. Succinyl-CoA + Itaconate <=> Succinate + Itaconyl-CoA (R02407, EC 2.8.3.-). Catalysed by itaconate CoA-transferase: M8231_14045.
  GTP <=> GMP. GTP + H2O <=> GMP + Diphosphate (R00426, EC 3.6.1.9). Catalysed by nucleoside triphosphate diphosphatase: mazG.
  GTP <=> Guanosine 3'-diphosphate 5'-triphosphate. ATP + GTP <=> AMP + Guanosine 3'-diphosphate 5'-triphosphate (R00429, EC 2.7.6.5). Catalysed by GTP diphosphokinase / guanosine-3',5'-bis(diphosphate) 3'-diphosphatase: M8231_07615.
  Guanosine 3'-diphosphate 5'-triphosphate <=> Guanosine 3',5'-bis(diphosphate). Guanosine 3'-diphosphate 5'-triphosphate + H2O <=> Guanosine 3',5'-bis(diphosphate) + Orthophosphate (R03409, EC 3.6.1.11, 3.6.1.40). Catalysed by exopolyphosphatase / guanosine-5'-triphosphate,3'-diphosphate pyrophosphatase: M8231_02595, M8231_06015.
